One subsystem of Lactobacillus brevis strain BM-LB13908 (Tjmoutinho/Lactobacillus), a genome-scale metabolic model of Levilactobacillus brevis: 15 reactions and 23 genes.
The model file names no subsystems; reactions are grouped by the subsystem or pathway that their identifiers have in BiGG, VMH, KEGG or MetaCyc, so a group may be only a fragment of its pathway.

- UDP-glucose <=> UDP-galactose in the cytosol. UDPglucose 4-epimerase (EC 5.1.3.2), encoded by 1580__SBML_DOTASBML_DOT__peg_._21.
- UDP-galactose <=> UDP-D-galacto-1,4-furanose in the cytosol. UDP-D-galactopyranose furanomutase (EC 5.4.99.9), encoded by 1580__SBML_DOTASBML_DOT__peg_._2060.
- UTP + D-Galactose 1-phosphate <=> PPi + UDP-galactose in the cytosol. UTP:alpha-D-galactose-1-phosphate uridylyltransferase (EC 2.7.7.10), encoded by 1580__SBML_DOTASBML_DOT__peg_._22.
- 6-Phospho-D-galactose <=> D-Tagatose 6-phosphate in the cytosol. D-Galactose 6-phosphate ketol-isomerase (EC 5.3.1.26), encoded by 1580__SBML_DOTASBML_DOT__peg_._96.
- UTP + D-Tagatose 6-phosphate <=> UDP + H+ + D-Tagatose 1,6-biphosphate in the cytosol. UTP:D-Tagatose 6-phosphate 1-phosphotransferase (EC 2.7.1.11), encoded by 1580__SBML_DOTASBML_DOT__peg_._1600 or 1580__SBML_DOTASBML_DOT__peg_._2159.
- CTP + D-Tagatose 6-phosphate <=> H+ + CDP + D-Tagatose 1,6-biphosphate in the cytosol. CTP:D-Tagatose 6-phosphate 1-phosphotransferase (EC 2.7.1.11), encoded by 1580__SBML_DOTASBML_DOT__peg_._1600 or 1580__SBML_DOTASBML_DOT__peg_._2159.
- ATP + D-Tagatose 6-phosphate <=> ADP + H+ + D-Tagatose 1,6-biphosphate in the cytosol. ATP:D-tagatose-6-phosphate 1-phosphotransferase (EC 2.7.1.11, 2.7.1.144, 2.7.1.56), encoded by 1580__SBML_DOTASBML_DOT__peg_._1495 or 1580__SBML_DOTASBML_DOT__peg_._1953 or (1580__SBML_DOTASBML_DOT__peg_._1600 or 1580__SBML_DOTASBML_DOT__peg_._2159) or 1580__SBML_DOTASBML_DOT__peg_._20.
- ITP + D-Tagatose 6-phosphate <=> H+ + IDP + D-Tagatose 1,6-biphosphate in the cytosol. ITP:D-Tagatose 6-phosphate 1-phosphotransferase (EC 2.7.1.11), encoded by 1580__SBML_DOTASBML_DOT__peg_._1600 or 1580__SBML_DOTASBML_DOT__peg_._2159.
- D-Tagatose 1,6-biphosphate <=> Glycerone-phosphate + Glyceraldehyde3-phosphate in the cytosol. D-tagatose 1,6-bisphosphate D-glyceraldehyde-3-phosphate-lyase (glycerone-phosphate-forming) (EC 4.1.2.40), encoded by 1580__SBML_DOTASBML_DOT__peg_._1275 or 1580__SBML_DOTASBML_DOT__peg_._385.
- H2O + Stachyose => Galactose + Melitose in the cytosol. a-galactosidase (stachyose) (EC 3.2.1.22), encoded by 1580__SBML_DOTASBML_DOT__peg_._1205 or 1580__SBML_DOTASBML_DOT__peg_._1847.
- H2O + Melibiose <=> D-Glucose + Galactose in the cytosol. melibiose galactohydrolase (EC 3.2.1.22), encoded by 1580__SBML_DOTASBML_DOT__peg_._1205 or 1580__SBML_DOTASBML_DOT__peg_._1847.
- ATP + Galactose <=> ADP + H+ + D-Galactose 1-phosphate in the cytosol. ATP:D-galactose 1-phosphotransferase (EC 2.7.1.6), encoded by 1580__SBML_DOTASBML_DOT__peg_._20.
- H2O + Melitose => Sucrose + Galactose in the cytosol. Raffinose galactohydrolase (EC 3.2.1.22), encoded by 1580__SBML_DOTASBML_DOT__peg_._1205 or 1580__SBML_DOTASBML_DOT__peg_._1847.
- H2O + Sucrose => D-Glucose + D-Fructose in the cytosol. sucrose glucohydrolase (EC 3.2.1.10, 3.2.1.20, 3.2.1.48), encoded by (1580__SBML_DOTASBML_DOT__peg_._1455 or 1580__SBML_DOTASBML_DOT__peg_._2676 or 1580__SBML_DOTASBML_DOT__peg_._2678) or (1580__SBML_DOTASBML_DOT__peg_._1120 or 1580__SBML_DOTASBML_DOT__peg_._1909 or 1580__SBML_DOTASBML_DOT__peg_._2170) or (1580__SBML_DOTASBML_DOT__peg_._1380 or 1580__SBML_DOTASBML_DOT__peg_._2247 or 1580__SBML_DOTASBML_DOT__peg_._580 or 1580__SBML_DOTASBML_DOT__peg_._967).
- H2O + Manninotriose => Galactose + Melibiose in the cytosol. rxn03838 (EC 3.2.1.22), encoded by 1580__SBML_DOTASBML_DOT__peg_._1205 or 1580__SBML_DOTASBML_DOT__peg_._1847.

Subsystem: Galactose metabolism